AGORA2 Streptococcus agalactiae CCUG 37739: Fatty acid oxidation
Organism: Streptococcus agalactiae CCUG 37739
11 reactions and 11 genes.

1. acetyl-CoA C-acyltransferase (butanoyl-CoA) (r), EC 2.3.1.16
   Acetyl-CoA + Butanoyl-CoA <=> 3-Oxohexanoyl-CoA + Coenzyme A  (cytosol)
   Genes: SAG0062_RS117225 or (WP_000796102.1 or SAG0062_RS117225)

2. acetyl-CoA C-acyltransferase (hexanoyl-CoA) (r), EC 2.3.1.16
   Acetyl-CoA + Hexanoyl-CoA (n-C6:0CoA) <=> 3-Oxooctanoyl-CoA + Coenzyme A  (cytosol)
   Genes: SAG0062_RS117225

3. acetyl-CoA C-acyltransferase (octanoyl-CoA) (r), EC 2.3.1.16
   Acetyl-CoA + Octanoyl-CoA (n-C8:0CoA) <=> 3-Oxodecanoyl-CoA + Coenzyme A  (cytosol)
   Genes: SAG0062_RS117225

4. acetyl-CoA C-acyltransferase (decanoyl-CoA) (r), EC 2.3.1.16
   Acetyl-CoA + Decanoyl-CoA (n-C10:0CoA) <=> 3-Oxododecanoyl-CoA + Coenzyme A  (cytosol)
   Genes: SAG0062_RS117225

5. acetyl-CoA C-acyltransferase (dodecanoyl-CoA) (r), EC 2.3.1.16
   Acetyl-CoA + Dodecanoyl-CoA (n-C12:0CoA) <=> 3-Oxotetradecanoyl-CoA + Coenzyme A  (cytosol)
   Genes: SAG0062_RS117225

6. acetyl-CoA C-acyltransferase (tetradecanoyl-CoA) (r), EC 2.3.1.16
   Acetyl-CoA + Tetradecanoyl-CoA (n-C14:0CoA) <=> 3-oxopalmitoyl-CoA(4-) + Coenzyme A  (cytosol)
   Genes: SAG0062_RS117225

7. Acetyl Coenzyme A Acp Transacylase, EC 2.3.1.38
   acyl carrier protein + Acetyl-CoA <=> Acetyl-ACP + Coenzyme A  (cytosol)
   Genes: SAG0062_RS118255 and (SAG0062_RS118280 or SAG0062_RS117795)

8. (3S)-3-Hydroxyacyl-CoA:NAD+ oxidoreductase
   (S)-3-Hydroxyacyl-CoA + Nicotinamide adenine dinucleotide <=> 3-Oxoacyl-CoA + proton + Nicotinamide adenine dinucleotide - reduced  (cytosol)
   Genes: SAG0062_RS112185

9. (S)-3-Hydroxybutanoyl-CoA:NADP+ oxidoreductase
   3-Hydroxybutanoyl-CoA + Nicotinamide adenine dinucleotide phosphate <=> Acetoacetyl-CoA + 2 proton + Nicotinamide adenine dinucleotide phosphate - reduced  (cytosol)
   Genes: WP_017645342.1 or SAG0062_RS112185

10. Malonyl Coenzyme A-Acp Transacylase, EC 2.3.1.85
   acyl carrier protein + Malonyl-CoA <=> Coenzyme A + Malonyl-[acyl-carrier protein]  (cytosol)
   Genes: WP_001044784.1 or SAG0062_RS118270

11. Palmitoyl-CoA:retinol O-acyltransferase
   O2 + Palmitoyl-CoA (n-C16:0CoA) + All-trans-Retinol => Retinyl Palmitate + Coenzyme A + Water  (cytosol)
   Genes: SAG0062_RS114320 or WP_032455489.1